# Metabolic pathways - Lelliottia amnigena (part 3 of 10)
KEGG pathway laz01100
Organism: Lelliottia amnigena (Prokaryotes > Bacteria > Enterobacteria > Lelliottia)
The steps and any description are KEGG's general ones. This genome's genes are matched to them by orthology.

[Pimeloyl-ACP biosynthesis, BioC-BioH pathway, malonyl-ACP => pimeloyl-ACP (module M00572, complete in this genome)]
Step 6: Glutaryl-[acp] methyl ester <=> 3-Ketopimeloyl-[acp] methyl ester. Glutaryl-[acp] methyl ester + Malonyl-[acyl-carrier protein] <=> 3-Ketopimeloyl-[acp] methyl ester + CO2 + Acyl-carrier protein (R10119, EC 2.3.1.179, 2.3.1.41). Catalysed by 3-oxoacyl-[acyl-carrier-protein] synthase I: A8A57_14930, A8A57_20305; 3-oxoacyl-[acyl-carrier-protein] synthase II: A8A57_08435, A8A57_20320.
Step 7: 3-Ketopimeloyl-[acp] methyl ester <=> 3-Hydroxypimeloyl-[acp] methyl ester. 3-Ketopimeloyl-[acp] methyl ester + NADPH + H+ <=> 3-Hydroxypimeloyl-[acp] methyl ester + NADP+ (R10120, EC 1.1.1.100). Catalysed by 3-oxoacyl-[acyl-carrier protein] reductase: A8A57_05970, fabG, A8A57_20315.
Step 8: 3-Hydroxypimeloyl-[acp] methyl ester <=> Enoylpimeloyl-[acp] methyl ester. 3-Hydroxypimeloyl-[acp] methyl ester <=> Enoylpimeloyl-[acp] methyl ester + H2O (R10121, EC 4.2.1.59). Catalysed by 3-hydroxyacyl-[acyl-carrier-protein] dehydratase: A8A57_04085.
Step 9: Enoylpimeloyl-[acp] methyl ester <=> Pimeloyl-[acyl-carrier protein] methyl ester. Enoylpimeloyl-[acp] methyl ester + NADPH + H+ <=> Pimeloyl-[acyl-carrier protein] methyl ester + NADP+ (R10122, EC 1.3.1.10). Catalysed by enoyl-[acyl-carrier protein] reductase I: A8A57_11700.
Step 10: Pimeloyl-[acyl-carrier protein] methyl ester <=> Pimeloyl-[acyl-carrier protein]. Pimeloyl-[acyl-carrier protein] methyl ester + H2O <=> Pimeloyl-[acyl-carrier protein] + Methanol (R09725, EC 3.1.1.85). Catalysed by pimeloyl-[acyl-carrier protein] methyl ester esterase: A8A57_19900.

[Riboflavin biosynthesis, plants and bacteria, GTP => riboflavin/FMN/FAD (module M00125, complete in this genome)]
Step 1: GTP <=> 2,5-Diamino-6-(5-phospho-D-ribosylamino)pyrimidin-4(3H)-one. GTP + 4 H2O <=> Formate + 2,5-Diamino-6-(5-phospho-D-ribosylamino)pyrimidin-4(3H)-one + 2 Orthophosphate (R00425, EC 3.5.4.25). Catalysed by GTP cyclohydrolase II: A8A57_11765.
Step 2: 2,5-Diamino-6-(5-phospho-D-ribosylamino)pyrimidin-4(3H)-one <=> 5-Amino-6-(5'-phosphoribosylamino)uracil. 2,5-Diamino-6-(5-phospho-D-ribosylamino)pyrimidin-4(3H)-one + H2O <=> 5-Amino-6-(5'-phosphoribosylamino)uracil + Ammonia (R03459, EC 3.5.4.26). Catalysed by diaminohydroxyphosphoribosylaminopyrimidine deaminase / 5-amino-6-(5-phosphoribosylamino)uracil reductase: A8A57_04690.
Step 3: 5-Amino-6-(5'-phosphoribosylamino)uracil <=> 5-Amino-6-(5'-phospho-D-ribitylamino)uracil. 5-Amino-6-(5'-phospho-D-ribitylamino)uracil + NADP+ <=> 5-Amino-6-(5'-phosphoribosylamino)uracil + NADPH + H+ (R03458, EC 1.1.1.193). Catalysed by diaminohydroxyphosphoribosylaminopyrimidine deaminase / 5-amino-6-(5-phosphoribosylamino)uracil reductase: A8A57_04690.
Step 4: 5-Amino-6-(5'-phospho-D-ribitylamino)uracil <=> 5-Amino-6-(1-D-ribitylamino)uracil. 5-Amino-6-(5'-phospho-D-ribitylamino)uracil + H2O <=> 5-Amino-6-(1-D-ribitylamino)uracil + Orthophosphate (R07280, EC 3.1.3.104). Catalysed by FMN hydrolase / 5-amino-6-(5-phospho-D-ribitylamino)uracil phosphatase: A8A57_07175; FMN hydrolase / 5-amino-6-(5-phospho-D-ribitylamino)uracil phosphatase: A8A57_20710.
Step 5: New starting compound: D-Ribulose 5-phosphate <=> L-3,4-Dihydroxybutan-2-one 4-phosphate. D-Ribulose 5-phosphate <=> L-3,4-Dihydroxybutan-2-one 4-phosphate + Formate (R07281, EC 4.1.99.12). Catalysed by 3,4-dihydroxy 2-butanone 4-phosphate synthase: A8A57_18110.
Step 6: 5-Amino-6-(1-D-ribitylamino)uracil + L-3,4-Dihydroxybutan-2-one 4-phosphate <=> 6,7-Dimethyl-8-(D-ribityl)lumazine. 5-Amino-6-(1-D-ribitylamino)uracil + L-3,4-Dihydroxybutan-2-one 4-phosphate <=> 6,7-Dimethyl-8-(D-ribityl)lumazine + 2 H2O + Orthophosphate (R04457, EC 2.5.1.78). Catalysed by 6,7-dimethyl-8-ribityllumazine synthase: A8A57_04695.
Step 7: 6,7-Dimethyl-8-(D-ribityl)lumazine <=> Riboflavin. 2 6,7-Dimethyl-8-(D-ribityl)lumazine <=> Riboflavin + 5-Amino-6-(1-D-ribitylamino)uracil (R00066, EC 2.5.1.9). Catalysed by riboflavin synthase: A8A57_09400.
Step 8: Riboflavin <=> FMN. ATP + Riboflavin <=> ADP + FMN (R00549, EC 2.7.1.26). Catalysed by riboflavin kinase / FMN adenylyltransferase: A8A57_03350.
Step 9: FMN <=> FAD. ATP + FMN <=> Diphosphate + FAD (R00161, EC 2.7.7.2). Catalysed by riboflavin kinase / FMN adenylyltransferase: A8A57_03350.

[Menaquinone biosynthesis, chorismate (+ polyprenyl-PP) => menaquinol (module M00116, complete in this genome)]
Step 1: Chorismate <=> Isochorismate (R01717, EC 5.4.4.2). Catalysed by isochorismate synthase: A8A57_05915; menaquinone-specific isochorismate synthase: A8A57_14645.
Step 2: Isochorismate <=> 2-Succinyl-5-enolpyruvyl-6-hydroxy-3-cyclohexene-1-carboxylate. Isochorismate + 2-Oxoglutarate <=> 2-Succinyl-5-enolpyruvyl-6-hydroxy-3-cyclohexene-1-carboxylate + CO2 (R08165, EC 2.2.1.9). Catalysed by 2-succinyl-5-enolpyruvyl-6-hydroxy-3-cyclohexene-1-carboxylate synthase: A8A57_14640.
Step 3: 2-Succinyl-5-enolpyruvyl-6-hydroxy-3-cyclohexene-1-carboxylate <=> (1R,6R)-6-Hydroxy-2-succinylcyclohexa-2,4-diene-1-carboxylate. 2-Succinyl-5-enolpyruvyl-6-hydroxy-3-cyclohexene-1-carboxylate <=> (1R,6R)-6-Hydroxy-2-succinylcyclohexa-2,4-diene-1-carboxylate + Pyruvate (R08166, EC 4.2.99.20). Catalysed by 2-succinyl-6-hydroxy-2,4-cyclohexadiene-1-carboxylate synthase: A8A57_14635.
Step 4: (1R,6R)-6-Hydroxy-2-succinylcyclohexa-2,4-diene-1-carboxylate <=> 2-Succinylbenzoate. 2-Succinylbenzoate + H2O <=> (1R,6R)-6-Hydroxy-2-succinylcyclohexa-2,4-diene-1-carboxylate (R04031, EC 4.2.1.113). Catalysed by o-succinylbenzoate synthase: A8A57_14625.
Step 5: 2-Succinylbenzoate <=> 2-Succinylbenzoyl-CoA. ATP + 2-Succinylbenzoate + CoA <=> AMP + Diphosphate + 2-Succinylbenzoyl-CoA (R04030, EC 6.2.1.26). Catalysed by o-succinylbenzoate---CoA ligase: A8A57_14620.
Step 6: 2-Succinylbenzoyl-CoA <=> 1,4-Dihydroxy-2-naphthoyl-CoA. 2-Succinylbenzoyl-CoA <=> 1,4-Dihydroxy-2-naphthoyl-CoA + H2O (R07263, EC 4.1.3.36). Catalysed by naphthoate synthase: A8A57_14630.
Step 7: 1,4-Dihydroxy-2-naphthoyl-CoA <=> 1,4-Dihydroxy-2-naphthoate. 1,4-Dihydroxy-2-naphthoyl-CoA + H2O <=> 1,4-Dihydroxy-2-naphthoate + CoA (R07262, EC 3.1.2.28). Catalysed by 1,4-dihydroxy-2-naphthoyl-CoA hydrolase: A8A57_09215.
Step 8: 1,4-Dihydroxy-2-naphthoate + all-trans-Polyprenyl diphosphate <=> Demethylmenaquinol. all-trans-Polyprenyl diphosphate + 1,4-Dihydroxy-2-naphthoate <=> Demethylmenaquinol + Diphosphate + CO2 (R10757, EC 2.5.1.74). Catalysed by 1,4-dihydroxy-2-naphthoate polyprenyltransferase: A8A57_21075.
Step 9: Demethylmenaquinol <=> Menaquinol. Demethylmenaquinol + S-Adenosyl-L-methionine <=> Menaquinol + S-Adenosyl-L-homocysteine (R09736, EC 2.1.1.163). Catalysed by demethylmenaquinone methyltransferase / 2-methoxy-6-polyprenyl-1,4-benzoquinol methylase: A8A57_20625.

[Ubiquinone biosynthesis, prokaryotes, chorismate (+ polyprenyl-PP) => ubiquinol (module M00117, complete in this genome)]
Step 1: Chorismate <=> 4-Hydroxybenzoate. 4-Hydroxybenzoate + Pyruvate <=> Chorismate (R01302, EC 4.1.3.40). Catalysed by chorismate lyase: A8A57_01440.
Step 2: 4-Hydroxybenzoate + all-trans-Polyprenyl diphosphate <=> 4-Hydroxy-3-polyprenylbenzoate. all-trans-Polyprenyl diphosphate + 4-Hydroxybenzoate <=> 4-Hydroxy-3-polyprenylbenzoate + Diphosphate (R05000, EC 2.5.1.39). Catalysed by 4-hydroxybenzoate polyprenyltransferase: A8A57_01445.
Step 3: 4-Hydroxy-3-polyprenylbenzoate <=> 2-Polyprenylphenol. 2-Polyprenylphenol + CO2 <=> 4-Hydroxy-3-polyprenylbenzoate (R04985, EC 4.1.1.98). Catalysed by 4-hydroxy-3-polyprenylbenzoate decarboxylase: A8A57_20585; flavin prenyltransferase: A8A57_11470, A8A57_14870.
Step 4: 2-Polyprenylphenol <=> 2-Polyprenyl-6-hydroxyphenol. 2-Polyprenylphenol + NADPH + H+ + Oxygen <=> 2-Polyprenyl-6-hydroxyphenol + NADP+ + H2O (R08768, EC 1.14.13.240). Catalysed by 2-polyprenylphenol 6-hydroxylase: A8A57_17245.
Step 5: 2-Polyprenyl-6-hydroxyphenol <=> 2-Polyprenyl-6-methoxyphenol. 2-Polyprenyl-6-hydroxyphenol + S-Adenosyl-L-methionine <=> 2-Polyprenyl-6-methoxyphenol + S-Adenosyl-L-homocysteine (R08769, EC 2.1.1.222). Catalysed by 2-polyprenyl-6-hydroxyphenyl methylase / 3-demethylubiquinone-9 3-methyltransferase: A8A57_14540.
Step 6: 2-Polyprenyl-6-methoxyphenol <=> 2-Methoxy-6-all-trans-polyprenyl-1,4-benzoquinol. 2-Polyprenyl-6-methoxyphenol + Oxygen <=> 2-Methoxy-6-all-trans-polyprenyl-1,4-benzoquinol + H2O (R12658, EC 1.14.13.-). Catalysed by 2-octaprenyl-6-methoxyphenol hydroxylase: A8A57_17250.
Step 7: 2-Methoxy-6-all-trans-polyprenyl-1,4-benzoquinol <=> 5-Methoxy-2-methyl-3-(all-trans-polyprenyl)benzene-1,4-diol. S-Adenosyl-L-methionine + 2-Methoxy-6-all-trans-polyprenyl-1,4-benzoquinol <=> S-Adenosyl-L-homocysteine + 5-Methoxy-2-methyl-3-(all-trans-polyprenyl)benzene-1,4-diol (R09737, EC 2.1.1.201). Catalysed by demethylmenaquinone methyltransferase / 2-methoxy-6-polyprenyl-1,4-benzoquinol methylase: A8A57_20625.
Step 8: 5-Methoxy-2-methyl-3-(all-trans-polyprenyl)benzene-1,4-diol <=> 3-Demethylubiquinol. 5-Methoxy-2-methyl-3-(all-trans-polyprenyl)benzene-1,4-diol + Reduced acceptor + Oxygen <=> 3-Demethylubiquinol + Acceptor + H2O (R12067, EC 1.14.99.60). Catalysed by 3-demethoxyubiquinol 3-hydroxylase: ubiF (A8A57_06270).
Step 9: 3-Demethylubiquinol <=> Ubiquinol. S-Adenosyl-L-methionine + 3-Demethylubiquinol <=> S-Adenosyl-L-homocysteine + Ubiquinol (R12657, EC 2.1.1.64). Catalysed by 2-polyprenyl-6-hydroxyphenyl methylase / 3-demethylubiquinone-9 3-methyltransferase: A8A57_14540.

[C5 isoprenoid biosynthesis, non-mevalonate pathway (module M00096, complete in this genome)]
Step 1: D-Glyceraldehyde 3-phosphate + Pyruvate <=> 1-Deoxy-D-xylulose 5-phosphate. Pyruvate + D-Glyceraldehyde 3-phosphate <=> 1-Deoxy-D-xylulose 5-phosphate + CO2 (R05636, EC 2.2.1.7). Catalysed by 1-deoxy-D-xylulose-5-phosphate synthase: A8A57_04715.
Step 2: 1-Deoxy-D-xylulose 5-phosphate <=> 2-C-Methyl-D-erythritol 4-phosphate. 2-C-Methyl-D-erythritol 4-phosphate + NADP+ <=> 1-Deoxy-D-xylulose 5-phosphate + NADPH + H+ (R05688, EC 1.1.1.267). Catalysed by 1-deoxy-D-xylulose-5-phosphate reductoisomerase: A8A57_04050.
Step 3: 2-C-Methyl-D-erythritol 4-phosphate <=> 4-(Cytidine 5'-diphospho)-2-C-methyl-D-erythritol. 2-C-Methyl-D-erythritol 4-phosphate + CTP <=> 4-(Cytidine 5'-diphospho)-2-C-methyl-D-erythritol + Diphosphate (R05633, EC 2.7.7.60). Catalysed by 2-C-methyl-D-erythritol 4-phosphate cytidylyltransferase: A8A57_16680.
Step 4: 4-(Cytidine 5'-diphospho)-2-C-methyl-D-erythritol <=> 2-Phospho-4-(cytidine 5'-diphospho)-2-C-methyl-D-erythritol. 4-(Cytidine 5'-diphospho)-2-C-methyl-D-erythritol + ATP <=> 2-Phospho-4-(cytidine 5'-diphospho)-2-C-methyl-D-erythritol + ADP (R05634, EC 2.7.1.148). Catalysed by 4-diphosphocytidyl-2-C-methyl-D-erythritol kinase: A8A57_12215.
Step 5: 2-Phospho-4-(cytidine 5'-diphospho)-2-C-methyl-D-erythritol <=> 2-C-Methyl-D-erythritol 2,4-cyclodiphosphate. 2-Phospho-4-(cytidine 5'-diphospho)-2-C-methyl-D-erythritol <=> 2-C-Methyl-D-erythritol 2,4-cyclodiphosphate + CMP (R05637, EC 4.6.1.12). Catalysed by 2-C-methyl-D-erythritol 2,4-cyclodiphosphate synthase: A8A57_16675.
Step 6: 2-C-Methyl-D-erythritol 2,4-cyclodiphosphate <=> 1-Hydroxy-2-methyl-2-butenyl 4-diphosphate. 2-C-Methyl-D-erythritol 2,4-cyclodiphosphate + 2 Reduced ferredoxin <=> 1-Hydroxy-2-methyl-2-butenyl 4-diphosphate + H2O + 2 Oxidized ferredoxin (R08689, EC 1.17.7.1). Catalysed by (E)-4-hydroxy-3-methylbut-2-enyl-diphosphate synthase: A8A57_15520. Alternatively: 1-Hydroxy-2-methyl-2-butenyl 4-diphosphate + H2O + Oxidized flavodoxin <=> 2-C-Methyl-D-erythritol 2,4-cyclodiphosphate + Reduced flavodoxin (R10859, EC 1.17.7.3). Catalysed by (E)-4-hydroxy-3-methylbut-2-enyl-diphosphate synthase: A8A57_15520.
Step 7: 1-Hydroxy-2-methyl-2-butenyl 4-diphosphate <=> Isopentenyl diphosphate. 1-Hydroxy-2-methyl-2-butenyl 4-diphosphate + 2 Reduced ferredoxin + 2 H+ <=> Isopentenyl diphosphate + 2 Oxidized ferredoxin + H2O (R05884, EC 1.17.7.4). Catalysed by 4-hydroxy-3-methylbut-2-en-1-yl diphosphate reductase: A8A57_03370.
Step 8: Isopentenyl diphosphate <=> Dimethylallyl diphosphate (R01123, EC 5.3.3.2). Catalysed by isopentenyl-diphosphate Delta-isomerase: A8A57_17155.

[Phenylacetate degradation, phenylaxetate => acetyl-CoA/succinyl-CoA (module M00878, complete in this genome)]
Step 1: Phenylacetic acid <=> Phenylacetyl-CoA. ATP + Phenylacetic acid + CoA <=> AMP + Diphosphate + Phenylacetyl-CoA (R02539, EC 6.2.1.30). Catalysed by phenylacetate-CoA ligase: A8A57_10355.
Step 2: Phenylacetyl-CoA <=> 2-(1,2-Epoxy-1,2-dihydrophenyl)acetyl-CoA. Phenylacetyl-CoA + Oxygen + NADPH + H+ <=> 2-(1,2-Epoxy-1,2-dihydrophenyl)acetyl-CoA + H2O + NADP+ (R09838, EC 1.14.13.149). Catalysed by ring-1,2-phenylacetyl-CoA epoxidase subunit PaaA: A8A57_10305; ring-1,2-phenylacetyl-CoA epoxidase subunit PaaB: A8A57_10310; ring-1,2-phenylacetyl-CoA epoxidase subunit PaaC: A8A57_10315; ring-1,2-phenylacetyl-CoA epoxidase subunit PaaD: A8A57_10320; ring-1,2-phenylacetyl-CoA epoxidase subunit PaaE: A8A57_10325.
Step 3: 2-(1,2-Epoxy-1,2-dihydrophenyl)acetyl-CoA <=> 2-Oxepin-2(3H)-ylideneacetyl-CoA (R09837, EC 5.3.3.18). Catalysed by 2-(1,2-epoxy-1,2-dihydrophenyl)acetyl-CoA isomerase: A8A57_10335.
Step 4: 2-Oxepin-2(3H)-ylideneacetyl-CoA <=> 3-Oxo-5,6-dehydrosuberyl-CoA semialdehyde. 2-Oxepin-2(3H)-ylideneacetyl-CoA + H2O <=> 3-Oxo-5,6-dehydrosuberyl-CoA semialdehyde (R09836, EC 3.3.2.12). Catalysed by oxepin-CoA hydrolase / 3-oxo-5,6-dehydrosuberyl-CoA semialdehyde dehydrogenase: A8A57_10300.
Step 5: 3-Oxo-5,6-dehydrosuberyl-CoA semialdehyde <=> 3-Oxo-5,6-dehydrosuberyl-CoA. 3-Oxo-5,6-dehydrosuberyl-CoA semialdehyde + NADP+ + H2O <=> 3-Oxo-5,6-dehydrosuberyl-CoA + NADPH + H+ (R09820, EC 1.2.1.91). Catalysed by oxepin-CoA hydrolase / 3-oxo-5,6-dehydrosuberyl-CoA semialdehyde dehydrogenase: A8A57_10300.
Step 6: 3-Oxo-5,6-dehydrosuberyl-CoA <=> 5-Carboxy-2-pentenoyl-CoA. 3-Oxo-5,6-dehydrosuberyl-CoA + CoA <=> 5-Carboxy-2-pentenoyl-CoA + Acetyl-CoA (R09839, EC 2.3.1.223). Catalysed by 3-oxo-5,6-didehydrosuberyl-CoA/3-oxoadipyl-CoA thiolase: A8A57_10350; 2-(1,2-epoxy-1,2-dihydrophenyl)acetyl-CoA isomerase: A8A57_10335.
Step 7: 5-Carboxy-2-pentenoyl-CoA <=> (3S)-3-Hydroxyadipyl-CoA. 5-Carboxy-2-pentenoyl-CoA + H2O <=> (3S)-3-Hydroxyadipyl-CoA (R06942, EC 4.2.1.17). Catalysed by enoyl-CoA hydratase: A8A57_10330; 3-hydroxyacyl-CoA dehydrogenase / enoyl-CoA hydratase / 3-hydroxybutyryl-CoA epimerase: A8A57_14980; 3-hydroxyacyl-CoA dehydrogenase / enoyl-CoA hydratase / 3-hydroxybutyryl-CoA epimerase / enoyl-CoA isomerase: A8A57_20570.
Step 8: (3S)-3-Hydroxyadipyl-CoA <=> 3-Oxoadipyl-CoA. (3S)-3-Hydroxyadipyl-CoA + NAD+ <=> 3-Oxoadipyl-CoA + NADH + H+ (R06941, EC 1.1.1.157, 1.1.1.35). Catalysed by 3-hydroxybutyryl-CoA dehydrogenase: A8A57_10340; 3-hydroxyacyl-CoA dehydrogenase / enoyl-CoA hydratase / 3-hydroxybutyryl-CoA epimerase: A8A57_14980; 3-hydroxyacyl-CoA dehydrogenase / enoyl-CoA hydratase / 3-hydroxybutyryl-CoA epimerase / enoyl-CoA isomerase: A8A57_20570.
Step 9: 3-Oxoadipyl-CoA <=> Succinyl-CoA. Succinyl-CoA + Acetyl-CoA <=> CoA + 3-Oxoadipyl-CoA (R00829, EC 2.3.1.16, 2.3.1.174). Catalysed by acetyl-CoA acyltransferase: A8A57_14985, A8A57_20575; 3-oxo-5,6-didehydrosuberyl-CoA/3-oxoadipyl-CoA thiolase: A8A57_10350.

[Thiamine biosynthesis, prokaryotes, AIR (+ DXP/tyrosine) => TMP/TPP (module M00127, complete in this genome)]
Step 1: Sulfur-carrier protein <=> Adenylyl-[sulfur-carrier protein]. Sulfur-carrier protein + ATP <=> Adenylyl-[sulfur-carrier protein] + Diphosphate (R07459, EC 2.7.7.73). Catalysed by sulfur carrier protein ThiS adenylyltransferase: A8A57_01235.
Step 2: Adenylyl-[sulfur-carrier protein] <=> Thiocarboxy-[sulfur-carrier protein]. [Enzyme]-S-sulfanylcysteine + Adenylyl-[sulfur-carrier protein] + Reduced acceptor <=> AMP + Thiocarboxy-[sulfur-carrier protein] + [Enzyme]-cysteine + Acceptor (R07461, EC 2.8.1.4). Catalysed by tRNA uracil 4-sulfurtransferase: A8A57_04730.
Step 3: New starting compound: L-Tyrosine <=> Iminoglycine. L-Tyrosine + S-Adenosyl-L-methionine + Reduced acceptor <=> Iminoglycine + 4-Cresol + 5'-Deoxyadenosine + L-Methionine + Acceptor (R10246, EC 4.1.99.19). Catalysed by 2-iminoacetate synthase: A8A57_01220.
Step 4: 1-Deoxy-D-xylulose 5-phosphate + Iminoglycine + Thiocarboxy-[sulfur-carrier protein] <=> 2-[(2R,5Z)-2-Carboxy-4-methylthiazol-5(2H)-ylidene]ethyl phosphate. 1-Deoxy-D-xylulose 5-phosphate + Iminoglycine + Thiocarboxy-[sulfur-carrier protein] <=> 2-[(2R,5Z)-2-Carboxy-4-methylthiazol-5(2H)-ylidene]ethyl phosphate + Sulfur-carrier protein + 2 H2O (R10247, EC 2.8.1.10). Catalysed by thiazole synthase: A8A57_01225.
Step 5: 2-[(2R,5Z)-2-Carboxy-4-methylthiazol-5(2H)-ylidene]ethyl phosphate <=> 2-(2-Carboxy-4-methylthiazol-5-yl)ethyl phosphate. Reaction R09977. No gene is listed for this step.
Step 6: New starting compound: Aminoimidazole ribotide <=> 4-Amino-2-methyl-5-(phosphooxymethyl)pyrimidine. Aminoimidazole ribotide + S-Adenosyl-L-methionine <=> 4-Amino-2-methyl-5-(phosphooxymethyl)pyrimidine + 5'-Deoxyadenosine + L-Methionine + Formate + CO (R03472, EC 4.1.99.17). Catalysed by phosphomethylpyrimidine synthase: A8A57_01245.
Step 7: 4-Amino-2-methyl-5-(phosphooxymethyl)pyrimidine <=> 4-Amino-5-hydroxymethyl-2-methylpyrimidine diphosphate. ATP + 4-Amino-2-methyl-5-(phosphooxymethyl)pyrimidine <=> ADP + 4-Amino-5-hydroxymethyl-2-methylpyrimidine diphosphate (R04509, EC 2.7.4.7). Catalysed by hydroxymethylpyrimidine/phosphomethylpyrimidine kinase: A8A57_14095.
Step 8: 4-Amino-5-hydroxymethyl-2-methylpyrimidine diphosphate + 2-(2-Carboxy-4-methylthiazol-5-yl)ethyl phosphate <=> Thiamin monophosphate. 4-Amino-5-hydroxymethyl-2-methylpyrimidine diphosphate + 2-(2-Carboxy-4-methylthiazol-5-yl)ethyl phosphate <=> Thiamin monophosphate + Diphosphate + CO2 (R10712, EC 2.5.1.3). Catalysed by thiamine-phosphate pyrophosphorylase: A8A57_01240.
Step 9: Thiamin monophosphate <=> Thiamin diphosphate. ATP + Thiamin monophosphate <=> ADP + Thiamin diphosphate (R00617, EC 2.7.4.16). Catalysed by thiamine-monophosphate kinase: A8A57_04705.

[Deoxyribonucleotide biosynthesis, ADP/GDP/CDP/UDP => dATP/dGTP/dCTP/dUTP (module M00053, complete in this genome)]
Step 1: ADP <=> dADP. dADP + Thioredoxin disulfide + H2O <=> Thioredoxin + ADP (R02017, EC 1.17.4.1). Catalysed by ribonucleoside-diphosphate reductase alpha chain: A8A57_14545, A8A57_16300; ribonucleoside-diphosphate reductase beta chain: A8A57_14550, A8A57_16305.
Step 2: dADP <=> dATP. ATP + dADP <=> ADP + dATP (R01137, EC 2.7.4.6). Catalysed by nucleoside-diphosphate kinase: A8A57_15535.
Step 3: New starting compound: GDP <=> dGDP. dGDP + Thioredoxin disulfide + H2O <=> GDP + Thioredoxin (R02019, EC 1.17.4.1). Catalysed by ribonucleoside-diphosphate reductase alpha chain: A8A57_14545, A8A57_16300; ribonucleoside-diphosphate reductase beta chain: A8A57_14550, A8A57_16305.
Step 4: dGDP <=> dGTP. ATP + dGDP <=> ADP + dGTP (R01857, EC 2.7.4.6). Catalysed by nucleoside-diphosphate kinase: A8A57_15535.
Step 5: New starting compound: CDP <=> dCDP. dCDP + Thioredoxin disulfide + H2O <=> Thioredoxin + CDP (R02024, EC 1.17.4.1). Catalysed by ribonucleoside-diphosphate reductase alpha chain: A8A57_14545, A8A57_16300; ribonucleoside-diphosphate reductase beta chain: A8A57_14550, A8A57_16305.
Step 6: dCDP <=> dCTP. ATP + dCDP <=> ADP + dCTP (R02326, EC 2.7.4.6). Catalysed by nucleoside-diphosphate kinase: A8A57_15535.
Step 7: New starting compound: UDP <=> dUDP. dUDP + Thioredoxin disulfide + H2O <=> Thioredoxin + UDP (R02018, EC 1.17.4.1). Catalysed by ribonucleoside-diphosphate reductase alpha chain: A8A57_14545, A8A57_16300; ribonucleoside-diphosphate reductase beta chain: A8A57_14550, A8A57_16305.
Step 8: dUDP <=> dUTP. ATP + dUDP <=> ADP + dUTP (R02331, EC 2.7.4.6). Catalysed by nucleoside-diphosphate kinase: A8A57_15535.

[Gluconeogenesis, oxaloacetate => fructose-6P (module M00003, complete in this genome)]
Step 1: Oxaloacetate <=> Phosphoenolpyruvate. ATP + Oxaloacetate <=> ADP + Phosphoenolpyruvate + CO2 (R00341, EC 4.1.1.49). Catalysed by phosphoenolpyruvate carboxykinase (ATP): A8A57_19855.
Step 2: Phosphoenolpyruvate <=> 2-Phospho-D-glycerate. Reaction R00658 (A8A57_16765), as in step 9 of module M00001.
Step 3: 2-Phospho-D-glycerate <=> 3-Phospho-D-glycerate. Reaction R01518 (gpmA, A8A57_00755, A8A57_03215), as in step 8 of module M00001.
Step 4: 3-Phospho-D-glycerate <=> 3-Phospho-D-glyceroyl phosphate. Reaction R01512 (A8A57_17320), as in step 7 of module M00001.
Step 5: 3-Phospho-D-glyceroyl phosphate <=> D-Glyceraldehyde 3-phosphate. Reaction R01061 (A8A57_08745, A8A57_10415), as in step 6 of module M00001.
Step 6: D-Glyceraldehyde 3-phosphate <=> Glycerone phosphate. Reaction R01015 (A8A57_21125), as in step 5 of module M00001.
Step 7: Glycerone phosphate + D-Glyceraldehyde 3-phosphate <=> D-Fructose 1,6-bisphosphate. Reaction R01068 (A8A57_01655, A8A57_17315, A8A57_14070), as in step 4 of module M00001.
Step 8: D-Fructose 1,6-bisphosphate <=> D-Fructose 6-phosphate. D-Fructose 1,6-bisphosphate + H2O <=> D-Fructose 6-phosphate + Orthophosphate (R00762, EC 3.1.3.11). Catalysed by fructose-1,6-bisphosphatase II: A8A57_17340, A8A57_21105; fructose-1,6-bisphosphatase I: A8A57_02390.

[Siroheme biosynthesis, glutamyl-tRNA => siroheme (module M00846, complete in this genome)]
Step 1: L-Glutamyl-tRNA(Glu) <=> (S)-4-Amino-5-oxopentanoate. Reaction R04109 (A8A57_12205), as in step 2 of module M00121.
Step 2: (S)-4-Amino-5-oxopentanoate <=> 5-Aminolevulinate. Reaction R02272 (A8A57_03965), as in step 3 of module M00121.
Step 3: 5-Aminolevulinate <=> Porphobilinogen. Reaction R00036 (A8A57_04465), as in step 4 of module M00121.
Step 4: Porphobilinogen <=> Hydroxymethylbilane. Reaction R00084 (A8A57_20745), as in step 5 of module M00121.
Step 5: Hydroxymethylbilane <=> Uroporphyrinogen III. Reaction R03165 (A8A57_20750), as in step 6 of module M00121.
Step 6: Uroporphyrinogen III <=> Precorrin 2. 2 S-Adenosyl-L-methionine + Uroporphyrinogen III <=> 2 S-Adenosyl-L-homocysteine + Precorrin 2 (R03194, EC 2.1.1.107). Catalysed by uroporphyrin-III C-methyltransferase / precorrin-2 dehydrogenase / sirohydrochlorin ferrochelatase: A8A57_16710, A8A57_19750; uroporphyrin-III C-methyltransferase: A8A57_20755.
Step 7: Precorrin 2 <=> Sirohydrochlorin. Precorrin 2 + NAD+ <=> Sirohydrochlorin + NADH + H+ (R03947, EC 1.3.1.76). Catalysed by uroporphyrin-III C-methyltransferase / precorrin-2 dehydrogenase / sirohydrochlorin ferrochelatase: A8A57_16710, A8A57_19750.
Step 8: Sirohydrochlorin <=> Siroheme. Siroheme + 2 H+ <=> Fe2+ + Sirohydrochlorin (R02864, EC 4.99.1.4). Catalysed by uroporphyrin-III C-methyltransferase / precorrin-2 dehydrogenase / sirohydrochlorin ferrochelatase: A8A57_16710, A8A57_19750.

[Ubiquinone biosynthesis, O2-independent, prokaryotes, chorismate (+ polyprenyl-PP) => ubiquinol (module M00989, complete in this genome)]
Step 1: Chorismate <=> 4-Hydroxybenzoate. Reaction R01302 (A8A57_01440), as in step 1 of module M00117.
Step 2: 4-Hydroxybenzoate + all-trans-Polyprenyl diphosphate <=> 4-Hydroxy-3-polyprenylbenzoate. Reaction R05000 (A8A57_01445), as in step 2 of module M00117.
Step 3: 4-Hydroxy-3-polyprenylbenzoate <=> 2-Polyprenylphenol. Reaction R04985 (A8A57_20585, A8A57_11470, A8A57_14870), as in step 3 of module M00117.
Step 4: 2-Polyprenylphenol <=> 2-Polyprenyl-6-hydroxyphenol. 2-Polyprenylphenol + Prephenate + Acceptor <=> 2-Polyprenyl-6-hydroxyphenol + Phenylpyruvate + CO2 + Reduced acceptor (R13439, EC 1.97.1.15). Catalysed by 2-(all-trans-polyprenyl)phenol 6-hydroxylase (prephenate) UbiU: A8A57_18610; 2-(all-trans-polyprenyl)phenol 6-hydroxylase (prephenate) UbiV: A8A57_18615.
Step 5: 2-Polyprenyl-6-hydroxyphenol <=> 2-Polyprenyl-6-methoxyphenol. Reaction R08769 (A8A57_14540), as in step 5 of module M00117.
Step 6: 2-Polyprenyl-6-methoxyphenol <=> 2-Methoxy-6-all-trans-polyprenyl-1,4-benzoquinol. 2-Polyprenyl-6-methoxyphenol + Prephenate + Acceptor <=> 2-Methoxy-6-all-trans-polyprenyl-1,4-benzoquinol + Phenylpyruvate + CO2 + Reduced acceptor (R13440, EC 1.97.1.15). Catalysed by 2-(all-trans-polyprenyl)phenol 6-hydroxylase (prephenate) UbiU: A8A57_18610; 2-(all-trans-polyprenyl)phenol 6-hydroxylase (prephenate) UbiV: A8A57_18615.
Step 7: 2-Methoxy-6-all-trans-polyprenyl-1,4-benzoquinol <=> 5-Methoxy-2-methyl-3-(all-trans-polyprenyl)benzene-1,4-diol. Reaction R09737 (A8A57_20625), as in step 7 of module M00117.
Step 8: 5-Methoxy-2-methyl-3-(all-trans-polyprenyl)benzene-1,4-diol <=> 3-Demethylubiquinol. 5-Methoxy-2-methyl-3-(all-trans-polyprenyl)benzene-1,4-diol + Prephenate + Acceptor <=> 3-Demethylubiquinol + Phenylpyruvate + CO2 + Reduced acceptor (R13441, EC 1.97.1.15). Catalysed by 2-(all-trans-polyprenyl)phenol 6-hydroxylase (prephenate) UbiU: A8A57_18610; 2-(all-trans-polyprenyl)phenol 6-hydroxylase (prephenate) UbiV: A8A57_18615.
Step 9: 3-Demethylubiquinol <=> Ubiquinol. Reaction R12657 (A8A57_14540), as in step 9 of module M00117.

[PreQ1 biosynthesis, GTP => 7-Aminomethyl-7-deazaguanine (module M00988, complete in this genome)]
Step 1: GTP <=> Formamidopyrimidine nucleoside triphosphate. Reaction R00428 (A8A57_14305), as in step 1 of module M00126.
Step 2: Formamidopyrimidine nucleoside triphosphate <=> 2,5-Diaminopyrimidine nucleoside triphosphate. Reaction R05046 (A8A57_14305), as in step 2 of module M00126.
Step 3: 2,5-Diaminopyrimidine nucleoside triphosphate <=> 2,5-Diamino-6-(5'-triphosphoryl-3',4'-trihydroxy-2'-oxopentyl)-amino-4-oxopyrimidine. Reaction R05048 (A8A57_14305), as in step 3 of module M00126.
Step 4: 2,5-Diamino-6-(5'-triphosphoryl-3',4'-trihydroxy-2'-oxopentyl)-amino-4-oxopyrimidine <=> 7,8-Dihydroneopterin 3'-triphosphate. Reaction R04639 (A8A57_14305), as in step 4 of module M00126.
Step 5: 7,8-Dihydroneopterin 3'-triphosphate <=> 6-Carboxy-5,6,7,8-tetrahydropterin. 7,8-Dihydroneopterin 3'-triphosphate + H2O <=> 6-Carboxy-5,6,7,8-tetrahydropterin + Acetaldehyde + Triphosphate (R09959, EC 4.1.2.50). Catalysed by 6-pyruvoyltetrahydropterin/6-carboxytetrahydropterin synthase: A8A57_02655, A8A57_16735.
Step 6: 6-Carboxy-5,6,7,8-tetrahydropterin <=> 7-Carboxy-7-carbaguanine. 6-Carboxy-5,6,7,8-tetrahydropterin <=> 7-Carboxy-7-carbaguanine + Ammonia (R10002, EC 4.3.99.3). Catalysed by 7-carboxy-7-deazaguanine synthase: A8A57_16740.
Step 7: 7-Carboxy-7-carbaguanine <=> 7-Cyano-7-carbaguanine. 2 ATP + Ammonia + 7-Carboxy-7-carbaguanine <=> 2 AMP + 2 Diphosphate + 7-Cyano-7-carbaguanine (R09978, EC 6.3.4.20). Catalysed by 7-cyano-7-deazaguanine synthase: A8A57_04915.
Step 8: 7-Cyano-7-carbaguanine <=> 7-Aminomethyl-7-carbaguanine. 7-Aminomethyl-7-carbaguanine + 2 NADP+ <=> 7-Cyano-7-carbaguanine + 2 NADPH + 2 H+ (R07605, EC 1.7.1.13). Catalysed by 7-cyano-7-deazaguanine reductase: A8A57_16835.

[Shikimate pathway, phosphoenolpyruvate + erythrose-4P => chorismate (module M00022, complete in this genome)]
Step 1: Phosphoenolpyruvate + D-Erythrose 4-phosphate <=> 2-Dehydro-3-deoxy-D-arabino-heptonate 7-phosphate. Phosphoenolpyruvate + D-Erythrose 4-phosphate + H2O <=> 2-Dehydro-3-deoxy-D-arabino-heptonate 7-phosphate + Orthophosphate (R01826, EC 2.5.1.54). Catalysed by 3-deoxy-7-phosphoheptulonate synthase: A8A57_06655, A8A57_09140, A8A57_15920.
Step 2: 2-Dehydro-3-deoxy-D-arabino-heptonate 7-phosphate <=> 3-Dehydroquinate. 2-Dehydro-3-deoxy-D-arabino-heptonate 7-phosphate <=> 3-Dehydroquinate + Orthophosphate (R03083, EC 4.2.3.4). Catalysed by 3-dehydroquinate synthase: A8A57_19785.
Step 3: 3-Dehydroquinate <=> 3-Dehydroshikimate. 3-Dehydroquinate <=> 3-Dehydroshikimate + H2O (R03084, EC 4.2.1.10). Catalysed by 3-dehydroquinate dehydratase II: A8A57_19185.
Step 4: 3-Dehydroshikimate <=> Shikimate. Shikimate + NADP+ <=> 3-Dehydroshikimate + NADPH + H+ (R02413, EC 1.1.1.25). Catalysed by shikimate dehydrogenase: A8A57_19325.
Step 5: Shikimate <=> Shikimate 3-phosphate. ATP + Shikimate <=> ADP + Shikimate 3-phosphate (R02412, EC 2.7.1.71). Catalysed by shikimate kinase: A8A57_04550, A8A57_19790.
Step 6: Shikimate 3-phosphate <=> 5-O-(1-Carboxyvinyl)-3-phosphoshikimate. Phosphoenolpyruvate + Shikimate 3-phosphate <=> Orthophosphate + 5-O-(1-Carboxyvinyl)-3-phosphoshikimate (R03460, EC 2.5.1.19). Catalysed by 3-phosphoshikimate 1-carboxyvinyltransferase: A8A57_07680.
Step 7: 5-O-(1-Carboxyvinyl)-3-phosphoshikimate <=> Chorismate. 5-O-(1-Carboxyvinyl)-3-phosphoshikimate <=> Chorismate + Orthophosphate (R01714, EC 4.2.3.5). Catalysed by chorismate synthase: A8A57_14960.

[NAD biosynthesis, aspartate => quinolinate => NAD (module M00115, complete in this genome)]
Step 1: L-Aspartate <=> Iminoaspartate. L-Aspartate + Oxygen <=> Iminoaspartate + Hydrogen peroxide (R00481, EC 1.4.3.16). Catalysed by L-aspartate oxidase: A8A57_15790. Alternatively: L-Aspartate + NAD+ <=> Iminoaspartate + NADH + H+ (R07410, EC 1.4.1.21). Catalysed by aspartate dehydrogenase: A8A57_17380. Alternatively: L-Aspartate + NADP+ <=> Iminoaspartate + NADPH + H+ (R07407, EC 1.4.1.21). Catalysed by aspartate dehydrogenase: A8A57_17380.
